One subsystem of Lactobacillus crispatus MV-1A-US (Tjmoutinho/Lactobacillus), a genome-scale metabolic model of Lactobacillus crispatus: 8 reactions and 5 genes.
The model file names no subsystems; reactions are grouped by the subsystem or pathway that their identifiers have in BiGG, VMH, KEGG or MetaCyc, so a group may be only a fragment of its pathway.

reaction | equation | compartment | EC | gene rule | PMID
5,10-methylenetetrahydrofolate:NADP+ oxidoreductase | NADP + 5-10-Methylenetetrahydrofolate <-> NADPH + 5-10-Methenyltetrahydrofolate | cytosol | 1.5.1.5 | 575596_._3_._peg_._1255 and 575596_._3_._peg_._1255 | -
5,10-Methenyltetrahydrofolate 5-hydrolase(decyclizing) | H2O + 5-10-Methenyltetrahydrofolate <-> H+ + 10-Formyltetrahydrofolate | cytosol | 3.5.4.9 | 575596_._3_._peg_._1833 or (575596_._3_._peg_._1255 and 575596_._3_._peg_._1255) | -
Formate:tetrahydrofolate ligase (ADP-forming) | ATP + Formate + Tetrahydrofolate <-> ADP + Phosphate + 10-Formyltetrahydrofolate | cytosol | 6.3.4.3 | 575596_._3_._peg_._1833 | -
5-Formyltetrahydrofolate:L-glutamate N-formiminotransferase | L-Glutamate + 5-Formyltetrahydrofolate <-> H+ + Tetrahydrofolate + N-Formyl-L-glutamate | cytosol | 2.1.2.5 | 575596_._3_._peg_._1265 | -
5,6,7,8-Tetrahydrofolate:NADP+ oxidoreductase | NADP + Tetrahydrofolate <-> NADPH + H+ + Dihydrofolate | cytosol | 1.5.1.3 | 575596_._3_._peg_._1685 | -
Dihydrofolate:NADP+ oxidoreductase | NADP + Dihydrofolate <-> NADPH + H+ + Folate | cytosol | 1.5.1.3 | 575596_._3_._peg_._1685 | -
5-Formyltetrahydrofolate cyclo-ligase (ADP-forming) | ATP + 5-Formyltetrahydrofolate -> ADP + Phosphate + 5-10-Methenyltetrahydrofolate | cytosol | 6.3.3.2 | 575596_._3_._peg_._1541 | -
5-methyltetrahydrofolate:NAD+ oxidoreductase | NADH + H+ + 5-10-Methylenetetrahydrofolate -> NAD + 5-Methyltetrahydrofolate | cytosol | 1.5.1.20 | - | -

Subsystem: One carbon pool by folate